AGORA2 Akkermansia sp KLE1798: Reactions with no subsystem
Organism: Akkermansia sp KLE1798
10 reactions and 1 gene.

1. ATP synthase (four protons for one ATP), periplasmatic (ATPS4pp)
   ADP [cytosol] + 4 H+ [periplasm] + phosphate [cytosol] → ATP [cytosol] + H2O [cytosol] + 3 H+ [cytosol]

2. cytochrome oxidase bd (ubiquinol-8: 2 protons), periplasmatic (CYTBDpp)
   2 H+ [cytosol] + 0.5 O2 [cytosol] + Ubiquinol-8 [cytosol] → H2O [cytosol] + 2 H+ [periplasm] + Ubiquinone-8 [cytosol]

3. frdo (FRDO), EC 1.18.1.2
   Reduced ferredoxin + NADP+ → Oxidized ferredoxin + H+ + NADPH  (cytosol)

4. hydrogenase (ubiquinone-8: 2 protons), periplasmatic (HYD1pp)
   Hydrogen [cytosol] + 2 H+ [cytosol] + Ubiquinone-8 [cytosol] → 2 H+ [periplasm] + Ubiquinol-8 [cytosol]

5. Hydrogenase (Demethylmenaquinone-8: 2 protons) (HYD3), EC 1.12.99.6
   2-Demethylmenaquinone 8 + Hydrogen → 2-Demethylmenaquinol 8  (cytosol)
   Genes: unknown gene and HMPREF3039_RS00955

6. NADH dehydrogenase (ubiquinone-8 & 3.5 protons), periplasmatic (NADH6pp)
   4.5 H+ [cytosol] + NADH [cytosol] + Ubiquinone-8 [cytosol] → 3.5 H+ [periplasm] + NAD+ [cytosol] + Ubiquinol-8 [cytosol]

7. Nitrate reductase (Ubiquinol-8), periplasmatic (NO3R1pp)
   2 H+ [cytosol] + Nitrate [cytosol] + Ubiquinol-8 [cytosol] → H2O [cytosol] + 2 H+ [periplasm] + Nitrite [cytosol] + Ubiquinone-8 [cytosol]

8. cytochrome oxidase bd (menaquinol-8: 2 protons), periplasmatic (CYTBD2pp)
   2 H+ [cytosol] + Menaquinol 8 [cytosol] + 0.5 O2 [cytosol] → H2O [cytosol] + 2 H+ [periplasm] + Menaquinone 8 [cytosol]

9. Hydrogenase (menaquinone8: 2 protons), periplasmatic (HYD2pp)
   Hydrogen [cytosol] + 2 H+ [cytosol] + Menaquinone 8 [cytosol] → 2 H+ [periplasm] + Menaquinol 8 [cytosol]

10. bio1
   0.0030965 10-Formyltetrahydrofolate + 0.0030965 2-Demethylmenaquinone 8 + 0.0030965 5-Methyltetrahydrofolate + 0.0030965 acyl carrier protein + 0.025011 Peptidoglycan polymer (n subunits) + 0.0030965 Adenosylcobalamin + 0.42793 L-alanine + 0.0030965 S-Adenosyl-L-methionine + 0.2467 L-arginine + 0.20083 L-asparagine + 0.20083 L-aspartate + 40.1102 ATP + 0.0030965 calcium(2+) + 0.0030965 Chloride + 0.010648 cardiolipin (tetraoctadecanoyl, n-C18:0) + 0.010648 cardiolipin (14-methyl-hexadecanoyl, anteiso-C17) + 0.010648 cardiolipin (15-methyl-hexadecanoyl, iso-C17) + 0.0030965 CoA + 0.0030965 Co2+ + 0.025011 core oligosaccharide lipid A + 0.084104 CTP + 0.0030965 Cu2+ + 0.076147 L-cysteine + 0.013777 dATP + 0.018262 dCTP + 0.018262 dGTP + DNA replication + 0.02504 dTDP-L-rhamnose + 0.013777 dTTP + 0.0030965 FAD + 0.0030965 Fe2+ + 0.0030965 Fe3+ + 0.21909 L-glutamine + 0.21909 L-glutamate + 0.50987 Glycine + 0.0030965 Reduced glutathione + 0.13541 GTP + 35.5403 H2O + 0.079264 L-histidine + 0.2418 L-isoleucine + 0.0030965 potassium + 0.02504 KDO(2)-lipid IV(A) with laurate + 0.37539 L-leucine + 0.28544 L-lysine + 0.1278 L-methionine + 0.0030965 magnesium + 0.0030965 Mn2+ + 0.0030965 Menaquinone 8 + 0.0030965 NAD+ + 0.0030965 NADP+ + 0.010648 phosphatidylethanolamine (dioctadecanoyl, n-C18:0) + 0.010648 Phosphatidylethanolamine (14-methyl-hexadecanoyl, anteiso-C17) + 0.010648 Phosphatidylethanolamine (15-methyl-hexadecanoyl, iso-C17) + 0.010648 Phosphatidylglycerol (dioctadecanoyl, n-C18:0) + 0.010648 Phosphatidylglycerol (14-methyl-hexadecanoyl, anteiso-C17) + 0.010648 Phosphatidylglycerol (15-methyl-hexadecanoyl, iso-C17) + 0.15452 L-phenylalanine + 0.0030965 Protoheme + 0.18435 L-proline + Protein biosynthesis + 0.0030965 Putrescine + 0.0030965 Pyridoxal 5-phosphate + 0.0030965 Ubiquinone-8 + 0.0030965 Riboflavin + RNA transcription + 0.17946 L-serine + 0.0030965 Siroheme + 0.0030965 sulfate + 0.0030965 Spermidine + 0.0030965 5,6,7,8-Tetrahydrofolate + 0.0030965 Thiamine diphosphate + 0.21107 L-threonine + 0.047202 L-tryptophan + 0.12068 L-tyrosine + 0.025011 Undecaprenyl diphosphate + 0.090832 UTP + 0.35223 L-valine + 0.0030965 Zinc → 0.025011 Peptidoglycan polymer (n-1 subunits) + 40 ADP + 0.0030965 apoprotein + Produced biomass + 0.0030965 Cobinamide + 0.0030965 5,6-Dimethylbenzimidazole + 40 H+ + 39.9969 phosphate + 0.4846 Diphosphate  (cytosol)